Glycolysis / Gluconeogenesis - Microbacterium sp. PAMC 28756
KEGG pathway mip00010
Organism: Microbacterium sp. PAMC 28756 (Prokaryotes > Bacteria > Actinomycetota > Microbacterium)
Derived from the reference map by orthology, which does not show that the pathway is active here.
Class: Metabolism > Carbohydrate metabolism

[Glycolysis (Embden-Meyerhof pathway), glucose => pyruvate (module M00001, complete in this genome)]
1) alpha-D-Glucose => alpha-D-Glucose 6-phosphate. ATP + alpha-D-Glucose <=> ADP + alpha-D-Glucose 6-phosphate (R01786, EC 2.7.1.2). Catalysed by glucokinase: AXH82_04925; glucokinase: AXH82_13835, AXH82_11075, AXH82_07500, AXH82_06080, AXH82_08160. Alternatively: Polyphosphate + alpha-D-Glucose <=> Polyphosphate + alpha-D-Glucose 6-phosphate (R02189, EC 2.7.1.63). Catalysed by polyphosphate glucokinase: AXH82_15555.
2) alpha-D-Glucose 6-phosphate <=> D-Fructose 6-phosphate (R13199, EC 5.3.1.9). Catalysed by glucose-6-phosphate isomerase: AXH82_15835; glucose-6-phosphate isomerase, archaeal: AXH82_04440.
3) D-Fructose 6-phosphate => D-Fructose 1,6-bisphosphate. ATP + D-Fructose 6-phosphate <=> ADP + D-Fructose 1,6-bisphosphate (R00756, EC 2.7.1.11). Catalysed by ATP-dependent phosphofructokinase / diphosphate-dependent phosphofructokinase: AXH82_13380.
4) D-Fructose 1,6-bisphosphate <=> Glycerone phosphate + D-Glyceraldehyde 3-phosphate (R01068, EC 4.1.2.13). Catalysed by fructose-bisphosphate aldolase, class II: AXH82_11890, AXH82_07510.
5) Glycerone phosphate <=> D-Glyceraldehyde 3-phosphate. D-Glyceraldehyde 3-phosphate <=> Glycerone phosphate (R01015, EC 5.3.1.1). Catalysed by triosephosphate isomerase (TIM): AXH82_16485.
6) D-Glyceraldehyde 3-phosphate <=> 3-Phospho-D-glyceroyl phosphate. D-Glyceraldehyde 3-phosphate + Orthophosphate + NAD+ <=> 3-Phospho-D-glyceroyl phosphate + NADH + H+ (R01061, EC 1.2.1.12). Catalysed by glyceraldehyde 3-phosphate dehydrogenase (phosphorylating): AXH82_11565, AXH82_16495.
7) 3-Phospho-D-glyceroyl phosphate <=> 3-Phospho-D-glycerate. ATP + 3-Phospho-D-glycerate <=> ADP + 3-Phospho-D-glyceroyl phosphate (R01512, EC 2.7.2.3). Catalysed by phosphoglycerate kinase: pgk (AXH82_16490).
8) 3-Phospho-D-glycerate <=> 2-Phospho-D-glycerate. 2-Phospho-D-glycerate <=> 3-Phospho-D-glycerate (R01518, EC 5.4.2.11). Catalysed by 2,3-bisphosphoglycerate-dependent phosphoglycerate mutase: AXH82_01650.
9) 2-Phospho-D-glycerate <=> Phosphoenolpyruvate. 2-Phospho-D-glycerate <=> Phosphoenolpyruvate + H2O (R00658, EC 4.2.1.11). Catalysed by enolase 1/2/3: eno (AXH82_11735).
10) Phosphoenolpyruvate => Pyruvate. ATP + Pyruvate <=> ADP + Phosphoenolpyruvate (R00200, EC 2.7.1.40). Catalysed by pyruvate kinase: AXH82_14870.

[Gluconeogenesis, oxaloacetate => fructose-6P (module M00003, complete in this genome)]
1) Oxaloacetate => Phosphoenolpyruvate. GTP + Oxaloacetate <=> GDP + Phosphoenolpyruvate + CO2 (R00431, EC 4.1.1.32). Catalysed by phosphoenolpyruvate carboxykinase (GTP): AXH82_11580. Alternatively: ITP + Oxaloacetate <=> IDP + Phosphoenolpyruvate + CO2 (R00726, EC 4.1.1.32). Catalysed by phosphoenolpyruvate carboxykinase (GTP): AXH82_11580.
2) Phosphoenolpyruvate <=> 2-Phospho-D-glycerate. Reaction R00658 (eno), as in step 9 of module M00001.
3) 2-Phospho-D-glycerate <=> 3-Phospho-D-glycerate. Reaction R01518 (AXH82_01650), as in step 8 of module M00001.
4) 3-Phospho-D-glycerate <=> 3-Phospho-D-glyceroyl phosphate. Reaction R01512 (pgk), as in step 7 of module M00001.
5) 3-Phospho-D-glyceroyl phosphate <=> D-Glyceraldehyde 3-phosphate. Reaction R01061 (AXH82_11565, AXH82_16495), as in step 6 of module M00001.
6) D-Glyceraldehyde 3-phosphate <=> Glycerone phosphate. Reaction R01015 (AXH82_16485), as in step 5 of module M00001.
7) Glycerone phosphate + D-Glyceraldehyde 3-phosphate <=> D-Fructose 1,6-bisphosphate. Reaction R01068 (AXH82_11890, AXH82_07510), as in step 4 of module M00001.
8) D-Fructose 1,6-bisphosphate => D-Fructose 6-phosphate. D-Fructose 1,6-bisphosphate + H2O <=> D-Fructose 6-phosphate + Orthophosphate (R00762, EC 3.1.3.11). Catalysed by fructose-1,6-bisphosphatase II: glpX (AXH82_11895).

[Pyruvate oxidation, pyruvate => acetyl-CoA (module M00307, complete in this genome)]
1) Pyruvate + Thiamin diphosphate => 2-(alpha-Hydroxyethyl)thiamine diphosphate. Pyruvate + Thiamin diphosphate <=> 2-(alpha-Hydroxyethyl)thiamine diphosphate + CO2 (R00014, EC 1.2.4.1). Catalysed by pyruvate dehydrogenase E1 component: AXH82_15610.
2) 2-(alpha-Hydroxyethyl)thiamine diphosphate + Enzyme N6-(lipoyl)lysine <=> [Dihydrolipoyllysine-residue acetyltransferase] S-acetyldihydrolipoyllysine + Thiamin diphosphate (R03270, EC 1.2.4.1). Catalysed by pyruvate dehydrogenase E1 component: AXH82_15610.
3) [Dihydrolipoyllysine-residue acetyltransferase] S-acetyldihydrolipoyllysine <=> Acetyl-CoA + Enzyme N6-(dihydrolipoyl)lysine. Acetyl-CoA + Enzyme N6-(dihydrolipoyl)lysine <=> CoA + [Dihydrolipoyllysine-residue acetyltransferase] S-acetyldihydrolipoyllysine (R02569, EC 2.3.1.12). Catalysed by pyruvate dehydrogenase E2 component (dihydrolipoyllysine-residue acetyltransferase): AXH82_15460.
* Alternative to steps 1-3: Pyruvate => Acetyl-CoA. Pyruvate + CoA + NAD+ <=> Acetyl-CoA + CO2 + NADH + H+ (R00209, EC 1.2.1.104). Catalysed by pyruvate dehydrogenase E1 component: AXH82_15610; dihydrolipoyl dehydrogenase: AXH82_15455; pyruvate dehydrogenase E2 component (dihydrolipoyllysine-residue acetyltransferase): AXH82_15460.
4) Enzyme N6-(dihydrolipoyl)lysine <=> Enzyme N6-(lipoyl)lysine. Enzyme N6-(dihydrolipoyl)lysine + NAD+ <=> Enzyme N6-(lipoyl)lysine + NADH + H+ (R07618, EC 1.8.1.4). Catalysed by dihydrolipoyl dehydrogenase: AXH82_15455.

[Further reactions]
* alpha-D-Glucose <=> beta-D-Glucose (R01602, EC 5.1.3.3). Catalysed by aldose 1-epimerase: AXH82_08885.
* beta-D-Glucose => beta-D-Glucose 6-phosphate. ATP + beta-D-Glucose <=> ADP + beta-D-Glucose 6-phosphate (R01600, EC 2.7.1.2). Catalysed by glucokinase: AXH82_04925; glucokinase: AXH82_13835, AXH82_11075, AXH82_07500, AXH82_06080, AXH82_08160.
* beta-D-Glucose => beta-D-Glucose 6-phosphate. Polyphosphate + beta-D-Glucose <=> Polyphosphate + beta-D-Glucose 6-phosphate (R02187, EC 2.7.1.63). Catalysed by polyphosphate glucokinase: AXH82_15555.
* alpha-D-Glucose 6-phosphate <=> beta-D-Glucose 6-phosphate (R02739, EC 5.3.1.9). Catalysed by glucose-6-phosphate isomerase: AXH82_15835; glucose-6-phosphate isomerase, archaeal: AXH82_04440.
* alpha-D-Glucose 6-phosphate <=> beta-D-Fructose 6-phosphate (R02740, EC 5.3.1.9). Catalysed by glucose-6-phosphate isomerase: AXH82_15835; glucose-6-phosphate isomerase, archaeal: AXH82_04440.
* D-Fructose 6-phosphate <=> D-Fructose 1,6-bisphosphate. Diphosphate + D-Fructose 6-phosphate <=> Orthophosphate + D-Fructose 1,6-bisphosphate (R00764, EC 2.7.1.90). Catalysed by ATP-dependent phosphofructokinase / diphosphate-dependent phosphofructokinase: AXH82_13380.
* Acetate => Acetyl-CoA. ATP + Acetate + CoA <=> AMP + Diphosphate + Acetyl-CoA (R00235, EC 6.2.1.1). Catalysed by acetyl-CoA synthetase: AXH82_02315, AXH82_06000, AXH82_16600.
* Acetaldehyde <=> Acetate. Acetaldehyde + NAD+ + H2O <=> Acetate + NADH + H+ (R00710, EC 1.2.1.3). Catalysed by aldehyde dehydrogenase (NAD+): AXH82_16425.
* Acetaldehyde <=> Acetate. Acetaldehyde + NADP+ + H2O <=> Acetate + NADPH + H+ (R00711, EC 1.2.1.-). Catalysed by aldehyde dehydrogenase: AXH82_06330.
* (S)-Lactate <=> Pyruvate. (S)-Lactate + NAD+ <=> Pyruvate + NADH + H+ (R00703, EC 1.1.1.27). Catalysed by L-lactate dehydrogenase: AXH82_15595.
* Ethanol <=> Acetaldehyde. Ethanol + NADP+ <=> Acetaldehyde + NADPH + H+ (R00746, EC 1.1.1.2). Catalysed by alcohol dehydrogenase (NADP+): AXH82_09035.
* Ethanol <=> Acetaldehyde. Ethanol + NAD+ <=> Acetaldehyde + NADH + H+ (R00754, EC 1.1.1.1). Catalysed by S-(hydroxymethyl)glutathione dehydrogenase / alcohol dehydrogenase: AXH82_15875; alcohol dehydrogenase, propanol-preferring: AXH82_09790.
* D-Glucose 1-phosphate <=> alpha-D-Glucose 6-phosphate (R00959, EC 5.4.2.2). Catalysed by phosphoglucomutase: AXH82_04035.

[Modules complete in this genome]
* Glycolysis, core module involving three-carbon compounds (M00002)
* Gluconeogenesis, oxaloacetate => fructose-6P (M00003)
* Glycolysis (Embden-Meyerhof pathway), glucose => pyruvate (M00001)
* Pyruvate oxidation, pyruvate => acetyl-CoA (M00307)
